SRR9206447.asm1 (Gibbons-Lab/2021_microbiome_course_data): Alternate Carbon, Levulinate Metabolism
Organism: an organism or community that the file does not name
7 reactions and 2 genes.
The model file names no subsystems; reactions are grouped by the subsystem or pathway that their identifiers have in BiGG, VMH, KEGG or MetaCyc, so a group may be only a fragment of its pathway.

reaction | equation | compartment | EC | gene rule | PMID
Levulinate CoA ligase | 4 Oxopentanoate + ATP + CoA → 4 Oxopentanoyl CoA + AMP + Diphosphate | cytosol | - | k141_94_23 | -
4 Oxopentanoyl CoA 4 dehydrogenase (NAD) | 4 Oxopentanoyl CoA + H+ + NADH → 4 Hydroxypentanoyl CoA + NAD+ | cytosol | - | k141_28_77 | -
4 Hydroxypentanoyl CoA kinase | 4 Hydroxypentanoyl CoA + ATP → 4 Phosphooxypentanoyl CoA + ADP + H+ | cytosol | - | - | -
4 (Phosphooxy pentanoyl CoA mutase | 4 Phosphooxypentanoyl CoA → 3 Pentenoyl CoA + Phosphate | cytosol | - | - | -
4 (Phosphooxy pentanoyl CoA mutase | 3 Pentenoyl CoA ⇌ 2 Pentenoyl CoA | cytosol | - | - | -
4 (Phosphooxy pentanoyl CoA mutase | 2 Pentenoyl CoA + H2O → 3-Hydroxypentoyl-CoA | cytosol | - | - | -
4 Oxopentanoyl CoA 4 dehydrogenase (NADP) | 4 Oxopentanoyl CoA + H+ + NADPH → 4 Hydroxypentanoyl CoA + NADP+ | cytosol | - | k141_28_77 | -

Genes: k141_28_77, k141_94_23